1193532.0 (lanl/friendlyNets): One carbon pool by folate
Organism: uncultured Butyricicoccus sp.
9 reactions and 7 genes.
The model file names no subsystems; reactions are grouped by the subsystem or pathway that their identifiers have in BiGG, VMH, KEGG or MetaCyc, so a group may be only a fragment of its pathway.

1. 5-methyltetrahydrofolate:NADP+ oxidoreductase, EC 1.5.1.20
   5-Methyltetrahydrofolate + NADP ⇌ 5-10-Methylenetetrahydrofolate + NADPH + H+  (cytosol)
   Genes: SCI43147.1

2. 5,10-methylenetetrahydrofolate:NADP+ oxidoreductase, EC 1.5.1.5
   NADP + 5-10-Methylenetetrahydrofolate ⇌ 5-10-Methenyltetrahydrofolate + NADPH  (cytosol)
   Genes: SCI62488.1

3. 5,10-Methenyltetrahydrofolate 5-hydrolase(decyclizing), EC 3.5.4.9
   H2O + 5-10-Methenyltetrahydrofolate ⇌ H+ + 10-Formyltetrahydrofolate  (cytosol)
   Genes: SCI62488.1

4. rxn03005, EC 2.1.2.2
   N-Formyl-GAR + 2 H+ + Tetrahydrofolate ⇌ GAR + H2O + 5-10-Methenyltetrahydrofolate  (cytosol)
   Genes: SCJ43466.1

5. S-Aminomethyldihydrolipoylprotein:(6S)-tetrahydrofolate aminomethyltransferase (ammonia-forming), EC 2.1.2.10
   H2O + 5-10-Methenyltetrahydrofolate ⇌ H+ + 5-Formyltetrahydrofolate  (cytosol)
   Genes: SCJ08579.1

6. 5-Formyltetrahydrofolate cyclo-ligase (ADP-forming), EC 6.3.3.2
   5-Formyltetrahydrofolate + ATP → ADP + Phosphate + 5-10-Methenyltetrahydrofolate  (cytosol)
   Genes: SCI40049.1

7. Formate:tetrahydrofolate ligase (ADP-forming), EC 6.3.4.3
   ATP + Formate + Tetrahydrofolate → ADP + Phosphate + 10-Formyltetrahydrofolate  (cytosol)
   Genes: SCJ34791.1

8. 5,6,7,8-Tetrahydrofolate:NADP+ oxidoreductase, EC 1.5.1.3
   NADP + Tetrahydrofolate ⇌ NADPH + H+ + Dihydrofolate  (cytosol)
   Genes: SCJ14482.1

9. Dihydrofolate:NADP+ oxidoreductase, EC 1.5.1.3
   Dihydrofolate + NADP ⇌ Folate + NADPH + H+  (cytosol)
   Genes: SCJ14482.1

Genes: SCI43147.1, SCI62488.1, SCI40049.1, SCJ34791.1, SCJ43466.1, SCJ08579.1, SCJ14482.1